Pathway: Metabolic pathways - Microbacterium sp. XT11 (part 3 of 5)
KEGG pathway mix01100
Organism: Microbacterium sp. XT11 (Prokaryotes > Bacteria > Actinomycetota > Microbacterium)
Projected from a reference pathway through KEGG orthologs, so not all of it need apply to this organism.
Only part of this genome's gene assignments is listed here.

## Further reactions
* 3-Oxohexanoyl-[acp] <=> (3R)-3-Hydroxyhexanoyl-[acyl-carrier protein]. (3R)-3-Hydroxyhexanoyl-[acyl-carrier protein] + NADP+ <=> 3-Oxohexanoyl-[acp] + NADPH + H+ (R04953, EC 1.1.1.100). Catalysed by 3-oxoacyl-[acyl-carrier protein] reductase: AB663_001030, AB663_001034, AB663_002697.
* Hexanoyl-[acp] + Malonyl-[acyl-carrier protein] <=> 3-Oxooctanoyl-[acp]. Hexanoyl-[acp] + Malonyl-[acyl-carrier protein] <=> 3-Oxooctanoyl-[acp] + CO2 + Acyl-carrier protein (R04957, EC 2.3.1.179). Catalysed by 3-oxoacyl-[acyl-carrier-protein] synthase II: AB663_002683.
* 3-Oxooctanoyl-[acp] <=> (3R)-3-Hydroxyoctanoyl-[acyl-carrier protein]. (3R)-3-Hydroxyoctanoyl-[acyl-carrier protein] + NADP+ <=> 3-Oxooctanoyl-[acp] + NADPH + H+ (R04536, EC 1.1.1.100). Catalysed by 3-oxoacyl-[acyl-carrier protein] reductase: AB663_001030, AB663_001034, AB663_002697.
* Octanoyl-[acp] + Malonyl-[acyl-carrier protein] <=> 3-Oxodecanoyl-[acp]. Octanoyl-[acp] + Malonyl-[acyl-carrier protein] <=> 3-Oxodecanoyl-[acp] + CO2 + Acyl-carrier protein (R04960, EC 2.3.1.179). Catalysed by 3-oxoacyl-[acyl-carrier-protein] synthase II: AB663_002683.
* 3-Oxodecanoyl-[acp] <=> (3R)-3-Hydroxydecanoyl-[acyl-carrier protein]. (3R)-3-Hydroxydecanoyl-[acyl-carrier protein] + NADP+ <=> 3-Oxodecanoyl-[acp] + NADPH (R04534, EC 1.1.1.100). Catalysed by 3-oxoacyl-[acyl-carrier protein] reductase: AB663_001030, AB663_001034, AB663_002697.
* Decanoyl-[acp] + Malonyl-[acyl-carrier protein] <=> 3-Oxododecanoyl-[acp]. Decanoyl-[acp] + Malonyl-[acyl-carrier protein] <=> 3-Oxododecanoyl-[acp] + CO2 + Acyl-carrier protein (R04963, EC 2.3.1.179). Catalysed by 3-oxoacyl-[acyl-carrier-protein] synthase II: AB663_002683.
* 3-Oxododecanoyl-[acp] <=> (3R)-3-Hydroxydodecanoyl-[acyl-carrier protein]. (3R)-3-Hydroxydodecanoyl-[acyl-carrier protein] + NADP+ <=> 3-Oxododecanoyl-[acp] + NADPH + H+ (R04964, EC 1.1.1.100). Catalysed by 3-oxoacyl-[acyl-carrier protein] reductase: AB663_001030, AB663_001034, AB663_002697.
* Dodecanoyl-[acyl-carrier protein] + Malonyl-[acyl-carrier protein] <=> 3-Oxotetradecanoyl-[acp]. Dodecanoyl-[acyl-carrier protein] + Malonyl-[acyl-carrier protein] <=> 3-Oxotetradecanoyl-[acp] + CO2 + Acyl-carrier protein (R04726, EC 2.3.1.179). Catalysed by 3-oxoacyl-[acyl-carrier-protein] synthase II: AB663_002683.
* 3-Oxotetradecanoyl-[acp] <=> (3R)-3-Hydroxytetradecanoyl-[acyl-carrier protein]. (3R)-3-Hydroxytetradecanoyl-[acyl-carrier protein] + NADP+ <=> 3-Oxotetradecanoyl-[acp] + NADPH + H+ (R04566, EC 1.1.1.100). Catalysed by 3-oxoacyl-[acyl-carrier protein] reductase: AB663_001030, AB663_001034, AB663_002697.
* Tetradecanoyl-[acp] + Malonyl-[acyl-carrier protein] <=> 3-Oxohexadecanoyl-[acp]. Tetradecanoyl-[acp] + Malonyl-[acyl-carrier protein] <=> 3-Oxohexadecanoyl-[acp] + CO2 + Acyl-carrier protein (R04968, EC 2.3.1.179). Catalysed by 3-oxoacyl-[acyl-carrier-protein] synthase II: AB663_002683.
* 3-Oxohexadecanoyl-[acp] <=> (3R)-3-Hydroxypalmitoyl-[acyl-carrier protein]. (3R)-3-Hydroxypalmitoyl-[acyl-carrier protein] + NADP+ <=> 3-Oxohexadecanoyl-[acp] + NADPH + H+ (R04543, EC 1.1.1.100). Catalysed by 3-oxoacyl-[acyl-carrier protein] reductase: AB663_001030, AB663_001034, AB663_002697.
* Acetyl-CoA <=> Malonyl-CoA. ATP + Acetyl-CoA + HCO3- <=> ADP + Orthophosphate + Malonyl-CoA (R00742, EC 6.4.1.2). Catalysed by acetyl-CoA/propionyl-CoA/long-chain acyl-CoA carboxylase, biotin carboxylase, biotin carboxyl carrier protein: AB663_003184.
* 3-Hydroxypropionyl-CoA <=> Propenoyl-CoA. 3-Hydroxypropionyl-CoA <=> Propenoyl-CoA + H2O (R03045, EC 4.2.1.17). Catalysed by enoyl-CoA hydratase: AB663_000399.
* Propanoyl-CoA <=> (S)-Methylmalonyl-CoA. ATP + Propanoyl-CoA + HCO3- <=> ADP + Orthophosphate + (S)-Methylmalonyl-CoA (R01859, EC 6.4.1.3). Catalysed by acetyl-CoA/propionyl-CoA/long-chain acyl-CoA carboxylase, biotin carboxylase, biotin carboxyl carrier protein: AB663_003184.
* Catechol <=> 2-Hydroxymuconate semialdehyde. Catechol + Oxygen <=> 2-Hydroxymuconate semialdehyde (R00816, EC 1.13.11.2). Catalysed by catechol 2,3-dioxygenase: AB663_001901.
* 4-Methylcatechol <=> 2-Hydroxy-5-methyl-cis,cis-muconic semialdehyde. 4-Methylcatechol + Oxygen <=> 2-Hydroxy-5-methyl-cis,cis-muconic semialdehyde (R05295, EC 1.13.11.2). Catalysed by catechol 2,3-dioxygenase: AB663_001901.
* OPC8-CoA <=> trans-2-Enoyl-OPC8-CoA. OPC8-CoA + FAD <=> trans-2-Enoyl-OPC8-CoA + FADH2 (R07888, EC 1.3.3.6). Catalysed by acyl-CoA oxidase: AB663_001263.
* 3-Oxo-OPC8-CoA <=> OPC6-CoA. OPC6-CoA + Acetyl-CoA <=> CoA + 3-Oxo-OPC8-CoA (R07891, EC 2.3.1.16). Catalysed by acetyl-CoA acyltransferase: AB663_000408.
* OPC6-CoA <=> trans-2-Enoyl-OPC6-CoA. OPC6-CoA + FAD <=> trans-2-Enoyl-OPC6-CoA + FADH2 (R07892, EC 1.3.3.6). Catalysed by acyl-CoA oxidase: AB663_001263.
* 3-Oxo-OPC6-CoA <=> OPC4-CoA. OPC4-CoA + Acetyl-CoA <=> CoA + 3-Oxo-OPC6-CoA (R07895, EC 2.3.1.16). Catalysed by acetyl-CoA acyltransferase: AB663_000408.
* OPC4-CoA <=> trans-2-Enoyl-OPC4-CoA. OPC4-CoA + FAD <=> trans-2-Enoyl-OPC4-CoA + FADH2 (R07896, EC 1.3.3.6). Catalysed by acyl-CoA oxidase: AB663_001263.
* 3-Oxo-OPC4-CoA <=> (+)-7-Isojasmonic acid CoA. (+)-7-Isojasmonic acid CoA + Acetyl-CoA <=> CoA + 3-Oxo-OPC4-CoA (R07899, EC 2.3.1.16). Catalysed by acetyl-CoA acyltransferase: AB663_000408.
* Pyruvate <=> Oxaloacetate. ATP + Pyruvate + HCO3- <=> ADP + Orthophosphate + Oxaloacetate (R00344, EC 6.4.1.1). Catalysed by pyruvate carboxylase: AB663_002925.
* 2-Oxoglutarate <=> L-Glutamate. L-Glutamate + NADP+ + H2O <=> 2-Oxoglutarate + Ammonia + NADPH + H+ (R00248, EC 1.4.1.13). Catalysed by glutamate synthase (NADPH) large chain: AB663_002514.
* D-Erythrose 4-phosphate + Glycerone phosphate <=> Sedoheptulose 1,7-bisphosphate. Sedoheptulose 1,7-bisphosphate <=> Glycerone phosphate + D-Erythrose 4-phosphate (R01829, EC 4.1.2.13). Catalysed by fructose-bisphosphate aldolase, class II: AB663_000987, AB663_001853.
* Uroporphyrinogen III <=> Precorrin 2. 2 S-Adenosyl-L-methionine + Uroporphyrinogen III <=> 2 S-Adenosyl-L-homocysteine + Precorrin 2 (R03194, EC 2.1.1.107). Catalysed by uroporphyrin-III C-methyltransferase: AB663_000641.
* 5-Phospho-alpha-D-ribose 1-diphosphate + L-Glutamine <=> 5-Phosphoribosylamine. 5-Phosphoribosylamine + Diphosphate + L-Glutamate <=> L-Glutamine + 5-Phospho-alpha-D-ribose 1-diphosphate + H2O (R01072, EC 2.4.2.14). Catalysed by amidophosphoribosyltransferase: AB663_001215.
* 5'-Phosphoribosyl-N-formylglycinamide <=> 2-(Formamido)-N1-(5'-phosphoribosyl)acetamidine. ATP + 5'-Phosphoribosyl-N-formylglycinamide + L-Glutamine + H2O <=> ADP + Orthophosphate + 2-(Formamido)-N1-(5'-phosphoribosyl)acetamidine + L-Glutamate (R04463, EC 6.3.5.3). Catalysed by phosphoribosylformylglycinamidine synthase subunit PurS: AB663_001195; phosphoribosylformylglycinamidine synthase subunit PurQ / glutaminase: AB663_001194.
* Aminoimidazole ribotide <=> 5-Carboxyamino-1-(5-phospho-D-ribosyl)imidazole. ATP + Aminoimidazole ribotide + HCO3- <=> ADP + Orthophosphate + 5-Carboxyamino-1-(5-phospho-D-ribosyl)imidazole (R07404, EC 6.3.4.18). Catalysed by 5-(carboxyamino)imidazole ribonucleotide synthase: AB663_001998.
* 1-(5'-Phosphoribosyl)-5-amino-4-imidazolecarboxamide <=> 1-(5'-Phosphoribosyl)-5-formamido-4-imidazolecarboxamide. 10-Formyltetrahydrofolate + 1-(5'-Phosphoribosyl)-5-amino-4-imidazolecarboxamide <=> Tetrahydrofolate + 1-(5'-Phosphoribosyl)-5-formamido-4-imidazolecarboxamide (R04560, EC 2.1.2.3). Catalysed by phosphoribosylaminoimidazolecarboxamide formyltransferase / IMP cyclohydrolase: AB663_001670.
* 1-(5'-Phosphoribosyl)-5-formamido-4-imidazolecarboxamide <=> IMP. IMP + H2O <=> 1-(5'-Phosphoribosyl)-5-formamido-4-imidazolecarboxamide (R01127, EC 3.5.4.10). Catalysed by phosphoribosylaminoimidazolecarboxamide formyltransferase / IMP cyclohydrolase: AB663_001670.
* Chorismate <=> 2-Amino-2-deoxyisochorismate. 2-Amino-2-deoxyisochorismate + L-Glutamate <=> Chorismate + L-Glutamine (R08956, EC 2.6.1.86). Catalysed by 2-amino-4-deoxychorismate synthase: AB663_002144.
* 5-Aminopentanoate <=> 5-Oxopentanoate. 5-Aminopentanoate + 2-Oxoglutarate <=> 5-Oxopentanoate + L-Glutamate (R02274, EC 2.6.1.48). Catalysed by 4-aminobutyrate aminotransferase / (S)-3-amino-2-methylpropionate transaminase / 5-aminovalerate transaminase: AB663_000114.
* 5-Oxopentanoate <=> Glutarate. 5-Oxopentanoate + NAD+ + H2O <=> Glutarate + NADH + H+ (R02401, EC 1.2.1.20). Catalysed by succinate-semialdehyde dehydrogenase / glutarate-semialdehyde dehydrogenase: AB663_000109, AB663_000110, AB663_001786.
* Glutaryl-CoA <=> Crotonoyl-CoA. Glutaryl-CoA + Electron-transferring flavoprotein <=> Crotonoyl-CoA + Reduced electron-transferring flavoprotein + CO2 (R02488, EC 1.3.8.6). Catalysed by glutaryl-CoA dehydrogenase: AB663_001661.
* (1R,6R)-6-Hydroxy-2-succinylcyclohexa-2,4-diene-1-carboxylate <=> 2-Succinylbenzoate. 2-Succinylbenzoate + H2O <=> (1R,6R)-6-Hydroxy-2-succinylcyclohexa-2,4-diene-1-carboxylate (R04031, EC 4.2.1.113). Catalysed by o-succinylbenzoate synthase: AB663_001550.
* L-Lysine <=> D-Lysine (R00460, EC 5.1.1.10). Catalysed by amino-acid racemase: AB663_001353.
* Glycine <=> L-Serine. 5,10-Methylenetetrahydrofolate + Glycine + H2O <=> Tetrahydrofolate + L-Serine (R00945, EC 2.1.2.1). Catalysed by glycine hydroxymethyltransferase: AB663_001705.
* Glycolate + Oxygen <=> Glyoxylate + Hydrogen peroxide (R00475, EC 1.1.3.15). Catalysed by glycolate dehydrogenase FAD-linked subunit: AB663_001701.
* Malonyl-[acp] methyl ester <=> 3-Ketoglutaryl-[acp] methyl ester. Malonyl-[acp] methyl ester + Malonyl-[acyl-carrier protein] <=> 3-Ketoglutaryl-[acp] methyl ester + CO2 + Acyl-carrier protein (R10115, EC 2.3.1.179). Catalysed by 3-oxoacyl-[acyl-carrier-protein] synthase II: AB663_002683.
* 3-Ketoglutaryl-[acp] methyl ester <=> 3-Hydroxyglutaryl-[acp] methyl ester. 3-Ketoglutaryl-[acp] methyl ester + NADPH + H+ <=> 3-Hydroxyglutaryl-[acp] methyl ester + NADP+ (R10116, EC 1.1.1.100). Catalysed by 3-oxoacyl-[acyl-carrier protein] reductase: AB663_001030, AB663_001034, AB663_002697.
* Glutaryl-[acp] methyl ester <=> 3-Ketopimeloyl-[acp] methyl ester. Glutaryl-[acp] methyl ester + Malonyl-[acyl-carrier protein] <=> 3-Ketopimeloyl-[acp] methyl ester + CO2 + Acyl-carrier protein (R10119, EC 2.3.1.179). Catalysed by 3-oxoacyl-[acyl-carrier-protein] synthase II: AB663_002683.
* 3-Ketopimeloyl-[acp] methyl ester <=> 3-Hydroxypimeloyl-[acp] methyl ester. 3-Ketopimeloyl-[acp] methyl ester + NADPH + H+ <=> 3-Hydroxypimeloyl-[acp] methyl ester + NADP+ (R10120, EC 1.1.1.100). Catalysed by 3-oxoacyl-[acyl-carrier protein] reductase: AB663_001030, AB663_001034, AB663_002697.
* GTP <=> 2,5-Diamino-6-(5-phospho-D-ribosylamino)pyrimidin-4(3H)-one. GTP + 4 H2O <=> Formate + 2,5-Diamino-6-(5-phospho-D-ribosylamino)pyrimidin-4(3H)-one + 2 Orthophosphate (R00425, EC 3.5.4.25). Catalysed by GTP cyclohydrolase II: AB663_000732; 3,4-dihydroxy 2-butanone 4-phosphate synthase / GTP cyclohydrolase II: AB663_001793.
* 2,5-Diamino-6-(5-phospho-D-ribosylamino)pyrimidin-4(3H)-one <=> 5-Amino-6-(5'-phosphoribosylamino)uracil. 2,5-Diamino-6-(5-phospho-D-ribosylamino)pyrimidin-4(3H)-one + H2O <=> 5-Amino-6-(5'-phosphoribosylamino)uracil + Ammonia (R03459, EC 3.5.4.26). Catalysed by diaminohydroxyphosphoribosylaminopyrimidine deaminase / 5-amino-6-(5-phosphoribosylamino)uracil reductase: AB663_001794.
* 5-Amino-6-(5'-phosphoribosylamino)uracil <=> 5-Amino-6-(5'-phospho-D-ribitylamino)uracil. 5-Amino-6-(5'-phospho-D-ribitylamino)uracil + NADP+ <=> 5-Amino-6-(5'-phosphoribosylamino)uracil + NADPH + H+ (R03458, EC 1.1.1.193). Catalysed by diaminohydroxyphosphoribosylaminopyrimidine deaminase / 5-amino-6-(5-phosphoribosylamino)uracil reductase: AB663_001794.
* D-Ribulose 5-phosphate <=> L-3,4-Dihydroxybutan-2-one 4-phosphate. D-Ribulose 5-phosphate <=> L-3,4-Dihydroxybutan-2-one 4-phosphate + Formate (R07281, EC 4.1.99.12). Catalysed by 3,4-dihydroxy 2-butanone 4-phosphate synthase / GTP cyclohydrolase II: AB663_001793.
* 6,7-Dimethyl-8-(D-ribityl)lumazine <=> Riboflavin. 2 6,7-Dimethyl-8-(D-ribityl)lumazine <=> Riboflavin + 5-Amino-6-(1-D-ribitylamino)uracil (R00066, EC 2.5.1.9). Catalysed by riboflavin synthase: AB663_001792.
* Riboflavin <=> FMN. ATP + Riboflavin <=> ADP + FMN (R00549, EC 2.7.1.26). Catalysed by riboflavin kinase / FMN adenylyltransferase: AB663_002165.
* FMN <=> FAD. ATP + FMN <=> Diphosphate + FAD (R00161, EC 2.7.7.2). Catalysed by riboflavin kinase / FMN adenylyltransferase: AB663_002165.
* Thiamin monophosphate <=> Thiamin diphosphate. ATP + Thiamin monophosphate <=> ADP + Thiamin diphosphate (R00617, EC 2.7.4.16). Catalysed by thiamine-monophosphate kinase: AB663_002358.
* D-Xylulose <=> D-Xylulose 5-phosphate. ATP + D-Xylulose <=> ADP + D-Xylulose 5-phosphate (R01639, EC 2.7.1.17). Catalysed by xylulokinase: AB663_000462, AB663_000622, AB663_001461, AB663_001673.
* trans-Cinnamate <=> cis-3-(3-Carboxyethenyl)-3,5-cyclohexadiene-1,2-diol. trans-Cinnamate + Oxygen + NADH + H+ <=> cis-3-(3-Carboxyethenyl)-3,5-cyclohexadiene-1,2-diol + NAD+ (R06783, EC 1.14.12.19). Catalysed by 3-phenylpropionate/trans-cinnamate dioxygenase ferredoxin reductase component: AB663_001490.
* Phenylacetyl-CoA <=> 2-(1,2-Epoxy-1,2-dihydrophenyl)acetyl-CoA. Phenylacetyl-CoA + Oxygen + NADPH + H+ <=> 2-(1,2-Epoxy-1,2-dihydrophenyl)acetyl-CoA + H2O + NADP+ (R09838, EC 1.14.13.149). Catalysed by ring-1,2-phenylacetyl-CoA epoxidase subunit PaaA: AB663_001735.
* 2-Oxepin-2(3H)-ylideneacetyl-CoA <=> 3-Oxo-5,6-dehydrosuberyl-CoA semialdehyde. 2-Oxepin-2(3H)-ylideneacetyl-CoA + H2O <=> 3-Oxo-5,6-dehydrosuberyl-CoA semialdehyde (R09836, EC 3.3.2.12). Catalysed by oxepin-CoA hydrolase / 3-oxo-5,6-dehydrosuberyl-CoA semialdehyde dehydrogenase: AB663_001740.
* 3-Oxo-5,6-dehydrosuberyl-CoA semialdehyde <=> 3-Oxo-5,6-dehydrosuberyl-CoA. 3-Oxo-5,6-dehydrosuberyl-CoA semialdehyde + NADP+ + H2O <=> 3-Oxo-5,6-dehydrosuberyl-CoA + NADPH + H+ (R09820, EC 1.2.1.91). Catalysed by oxepin-CoA hydrolase / 3-oxo-5,6-dehydrosuberyl-CoA semialdehyde dehydrogenase: AB663_001740.
* 5-Carboxy-2-pentenoyl-CoA <=> (3S)-3-Hydroxyadipyl-CoA. 5-Carboxy-2-pentenoyl-CoA + H2O <=> (3S)-3-Hydroxyadipyl-CoA (R06942, EC 4.2.1.17). Catalysed by enoyl-CoA hydratase: AB663_000399.
* (3S)-3-Hydroxyadipyl-CoA <=> 3-Oxoadipyl-CoA. (3S)-3-Hydroxyadipyl-CoA + NAD+ <=> 3-Oxoadipyl-CoA + NADH + H+ (R06941, EC 1.1.1.157, 1.1.1.35). Catalysed by 3-hydroxyacyl-CoA dehydrogenase: AB663_002337; 3-hydroxybutyryl-CoA dehydrogenase: AB663_001741.
* 3-Oxoadipyl-CoA <=> Succinyl-CoA. Succinyl-CoA + Acetyl-CoA <=> CoA + 3-Oxoadipyl-CoA (R00829, EC 2.3.1.16). Catalysed by acetyl-CoA acyltransferase: AB663_000408.
* Coproporphyrinogen III <=> Coproporphyrin III. Coproporphyrinogen III + 3 Oxygen <=> Coproporphyrin III + 3 Hydrogen peroxide (R04178, EC 1.3.3.15). Catalysed by protoporphyrinogen/coproporphyrinogen III oxidase: AB663_000538.
* L-Tryptophan <=> L-Formylkynurenine. L-Tryptophan + Oxygen <=> L-Formylkynurenine (R00678, EC 1.13.11.11). Catalysed by tryptophan 2,3-dioxygenase: AB663_000275.
* 3-Hydroxy-L-kynurenine <=> 3-Hydroxyanthranilate. 3-Hydroxy-L-kynurenine + H2O <=> 3-Hydroxyanthranilate + L-Alanine (R02668, EC 3.7.1.3). Catalysed by kynureninase: AB663_000277.
* L-Galactose <=> L-Galactono-1,4-lactone. L-Galactose + NAD+ <=> L-Galactono-1,4-lactone + NADH + H+ (R07675, EC 1.1.1.122). Catalysed by D-threo-aldose 1-dehydrogenase: AB663_000497.
* Isopenicillin N <=> Penicillin N (R04147, EC 5.1.1.17). Catalysed by isopenicillin-N epimerase: AB663_000507.
* 1-Deoxy-D-xylulose 5-phosphate <=> 2-C-Methyl-D-erythritol 4-phosphate. 2-C-Methyl-D-erythritol 4-phosphate + NADP+ <=> 1-Deoxy-D-xylulose 5-phosphate + NADPH + H+ (R05688, EC 1.1.1.267). Catalysed by 1-deoxy-D-xylulose-5-phosphate reductoisomerase: AB663_002139.
* 4-(Cytidine 5'-diphospho)-2-C-methyl-D-erythritol <=> 2-Phospho-4-(cytidine 5'-diphospho)-2-C-methyl-D-erythritol. 4-(Cytidine 5'-diphospho)-2-C-methyl-D-erythritol + ATP <=> 2-Phospho-4-(cytidine 5'-diphospho)-2-C-methyl-D-erythritol + ADP (R05634, EC 2.7.1.148). Catalysed by 4-diphosphocytidyl-2-C-methyl-D-erythritol kinase: AB663_003256.
* 2-C-Methyl-D-erythritol 2,4-cyclodiphosphate <=> 1-Hydroxy-2-methyl-2-butenyl 4-diphosphate. 2-C-Methyl-D-erythritol 2,4-cyclodiphosphate + 2 Reduced ferredoxin <=> 1-Hydroxy-2-methyl-2-butenyl 4-diphosphate + H2O + 2 Oxidized ferredoxin (R08689, EC 1.17.7.1). Catalysed by (E)-4-hydroxy-3-methylbut-2-enyl-diphosphate synthase: AB663_002145.
* 2-C-Methyl-D-erythritol 2,4-cyclodiphosphate <=> 1-Hydroxy-2-methyl-2-butenyl 4-diphosphate. 1-Hydroxy-2-methyl-2-butenyl 4-diphosphate + H2O + Oxidized flavodoxin <=> 2-C-Methyl-D-erythritol 2,4-cyclodiphosphate + Reduced flavodoxin (R10859, EC 1.17.7.3). Catalysed by (E)-4-hydroxy-3-methylbut-2-enyl-diphosphate synthase: AB663_002145.
* Pyruvate <=> L-Alanine. L-Alanine + 2-Oxoglutarate <=> Pyruvate + L-Glutamate (R00258, EC 2.6.1.2). Catalysed by alanine-synthesizing transaminase: AB663_002055.
* (6Z,9Z,12Z,15Z,18Z,21Z)-Tetracosahexaenoyl-CoA => (2E,6Z,9Z,12Z,15Z,18Z,21Z)-Tetracosaheptaenoyl-CoA. (6Z,9Z,12Z,15Z,18Z,21Z)-Tetracosahexaenoyl-CoA + Oxygen <=> (2E,6Z,9Z,12Z,15Z,18Z,21Z)-Tetracosaheptaenoyl-CoA + Hydrogen peroxide (R07934, EC 1.3.3.6). Catalysed by acyl-CoA oxidase: AB663_001263.
* (6Z,9Z,12Z,15Z,18Z)-Tetracosapentaenoyl-CoA => (2E,6Z,9Z,12Z,15Z,18Z)-Tetracosahexaenoyl-CoA. (6Z,9Z,12Z,15Z,18Z)-Tetracosapentaenoyl-CoA + Oxygen <=> (2E,6Z,9Z,12Z,15Z,18Z)-Tetracosahexaenoyl-CoA + Hydrogen peroxide (R07950, EC 1.3.3.6). Catalysed by acyl-CoA oxidase: AB663_001263.
* Indoleglycerol phosphate <=> Indole. Indoleglycerol phosphate <=> Indole + D-Glyceraldehyde 3-phosphate (R02340, EC 4.2.1.20). Catalysed by tryptophan synthase alpha chain: AB663_002516.
* Acetate <=> Acetyl-CoA. ATP + Acetate + CoA <=> AMP + Diphosphate + Acetyl-CoA (R00235, EC 6.2.1.1). Catalysed by acetyl-CoA synthetase: AB663_000033, AB663_000739.
* 2-Amino-3-carboxymuconate semialdehyde <=> 2-Aminomuconate semialdehyde. 2-Amino-3-carboxymuconate semialdehyde <=> 2-Aminomuconate semialdehyde + CO2 (R04323, EC 4.1.1.45). Catalysed by aminocarboxymuconate-semialdehyde decarboxylase: AB663_001905.
* 5,10-Methylenetetrahydrofolate <=> 5-Methyltetrahydrofolate. 5-Methyltetrahydrofolate + NAD+ <=> 5,10-Methylenetetrahydrofolate + NADH + H+ (R07168, EC 1.5.1.54). Catalysed by methylenetetrahydrofolate reductase (NADH): AB663_003069.
* 2-Oxo-3-hydroxy-4-phosphobutanoate <=> O-Phospho-4-hydroxy-L-threonine. O-Phospho-4-hydroxy-L-threonine + 2-Oxoglutarate <=> 2-Oxo-3-hydroxy-4-phosphobutanoate + L-Glutamate (R05085, EC 2.6.1.52). Catalysed by phosphoserine aminotransferase: AB663_003340.
* 2-trans,6-trans-Farnesal <=> Farnesoic acid. 2-trans,6-trans-Farnesal + NAD+ + H2O <=> Farnesoic acid + NADH + H+ (R08146, EC 1.2.1.3). Catalysed by aldehyde dehydrogenase (NAD+): AB663_002843.
* Carbamoyl phosphate <=> N-Carbamoyl-L-aspartate. Carbamoyl phosphate + L-Aspartate <=> Orthophosphate + N-Carbamoyl-L-aspartate (R01397, EC 2.1.3.2). Catalysed by aspartate carbamoyltransferase catalytic subunit: AB663_002537.
* (S)-Dihydroorotate <=> Orotate. (S)-Dihydroorotate + Quinone <=> Orotate + Hydroquinone (R01868, EC 1.3.5.2). Catalysed by dihydroorotate dehydrogenase: AB663_002886.
* (S)-Allantoin <=> Allantoate. (S)-Allantoin + H2O <=> Allantoate (R02425, EC 3.5.2.5). Catalysed by allantoinase: AB663_000596.
* (Gal)1 (GlcNAc)2 (S)1 <=> (Gal)1 (GlcNAc)1 (S)1. G13074 + H2O <=> G01391 + N-Acetyl-D-glucosamine (R07809, EC 3.2.1.52). Catalysed by hexosaminidase: AB663_001704.
* (Gal)1 (GlcNAc)2 (S)2 <=> (Gal)1 (GlcNAc)1 (S)1. G13073 + H2O <=> G01391 + N-Acetyl-D-glucosamine 6-sulfate (R07810, EC 3.2.1.52). Catalysed by hexosaminidase: AB663_001704.
* S-Ribosyl-L-homocysteine <=> L-Homocysteine. S-Ribosyl-L-homocysteine <=> (S)-4,5-Dihydroxypentane-2,3-dione + L-Homocysteine (R01291, EC 4.4.1.21). Catalysed by S-ribosylhomocysteine lyase: AB663_001831.
* dUMP <=> dTMP. dUMP + 5,10-Methylenetetrahydrofolate <=> Dihydrofolate + dTMP (R02101, EC 2.1.1.45). Catalysed by thymidylate synthase: AB663_002204.
* dTDP <=> dTTP. ATP + dTDP <=> ADP + dTTP (R02093, EC 2.7.4.6). Catalysed by nucleoside-diphosphate kinase: AB663_002824.
* N-Acetyl-D-mannosamine 6-phosphate <=> N-Acetylneuraminate 9-phosphate. N-Acetylneuraminate 9-phosphate + Orthophosphate <=> N-Acetyl-D-mannosamine 6-phosphate + Phosphoenolpyruvate + H2O (R04435, EC 2.5.1.56). Catalysed by N-acetylneuraminate synthase: AB663_000207.
* 6-Amino-6-deoxyfutalosine <=> Futalosine. 6-Amino-6-deoxyfutalosine + H2O <=> Futalosine + Ammonia (R10695, EC 3.5.4.40). Catalysed by aminodeoxyfutalosine deaminase: AB663_000766.
* Very-long-chain acyl-CoA <=> Very-long-chain alpha-carboxyacyl-CoA. ATP + Very-long-chain acyl-CoA + HCO3- <=> ADP + Orthophosphate + Very-long-chain alpha-carboxyacyl-CoA (R13256, EC 6.4.1.-). Catalysed by acetyl-CoA/propionyl-CoA/long-chain acyl-CoA carboxylase, biotin carboxylase, biotin carboxyl carrier protein: AB663_003184.
* Anthranilate <=> N-(5-Phospho-D-ribosyl)anthranilate. N-(5-Phospho-D-ribosyl)anthranilate + Diphosphate <=> Anthranilate + 5-Phospho-alpha-D-ribose 1-diphosphate (R01073, EC 2.4.2.18). Catalysed by anthranilate phosphoribosyltransferase: AB663_002872.
* N-(5-Phospho-D-ribosyl)anthranilate <=> 1-(2-Carboxyphenylamino)-1-deoxy-D-ribulose 5-phosphate (R03509, EC 5.3.1.24). Catalysed by phosphoribosyl isomerase A: AB663_003062.
* Indoleglycerol phosphate <=> L-Tryptophan. L-Serine + Indoleglycerol phosphate <=> L-Tryptophan + D-Glyceraldehyde 3-phosphate + H2O (R02722, EC 4.2.1.20). Catalysed by tryptophan synthase alpha chain: AB663_002516.
* (2R)-O-Phospho-3-sulfolactate <=> (2R)-3-Sulfolactate. (2R)-O-Phospho-3-sulfolactate + H2O <=> (2R)-3-Sulfolactate + Orthophosphate (R05789, EC 3.1.3.71). Catalysed by 2-phosphosulfolactate phosphatase: AB663_001563.
* (2R)-3-Sulfolactate <=> 3-Sulfopyruvate. (2R)-3-Sulfolactate + NAD+ <=> 3-Sulfopyruvate + NADH + H+ (R07136, EC 1.1.1.37). Catalysed by malate dehydrogenase: AB663_001315.
* L-Arginine <=> L-Ornithine + Urea. L-Arginine + H2O <=> L-Ornithine + Urea (R00551, EC 3.5.3.1). Catalysed by arginase: AB663_002096.
* L-Tyrosine <=> 3-(4-Hydroxyphenyl)pyruvate. L-Tyrosine + 2-Oxoglutarate <=> 3-(4-Hydroxyphenyl)pyruvate + L-Glutamate (R00734, EC 2.6.1.9). Catalysed by histidinol-phosphate aminotransferase: AB663_000721, AB663_003266.
* Propanoyl-CoA <=> Propenoyl-CoA. Propanoyl-CoA + Oxygen <=> Propenoyl-CoA + Hydrogen peroxide (R12356, EC 1.3.3.6). Catalysed by acyl-CoA oxidase: AB663_001263.
* Pantothenate <=> D-4'-Phosphopantothenate. ATP + Pantothenate <=> ADP + D-4'-Phosphopantothenate (R03018, EC 2.7.1.33). Catalysed by type I pantothenate kinase: AB663_001612.
* 2-Hydroxy-5-carboxymethylmuconate semialdehyde <=> 5-Carboxymethyl-2-hydroxymuconate. 2-Hydroxy-5-carboxymethylmuconate semialdehyde + NAD+ + H2O <=> 5-Carboxymethyl-2-hydroxymuconate + NADH + H+ (R04418, EC 1.2.1.60). Catalysed by 5-carboxymethyl-2-hydroxymuconic-semialdehyde dehydrogenase: AB663_001715.
* Acetyl-CoA + Malonyl-[acyl-carrier protein] <=> Acetoacetyl-[acp]. Acetyl-CoA + Malonyl-[acyl-carrier protein] <=> Acetoacetyl-[acp] + CoA + CO2 (R10707, EC 2.3.1.180). Catalysed by 3-oxoacyl-[acyl-carrier-protein] synthase III: AB663_002681.
* Sarcosine <=> Glycine. Sarcosine + H2O + Oxygen <=> Glycine + Formaldehyde + Hydrogen peroxide (R00610, EC 1.5.3.1). Catalysed by sarcosine oxidase: AB663_000716.
* 3-Aminopropanal <=> beta-Alanine. 3-Aminopropanal + NAD+ + H2O <=> beta-Alanine + NADH + H+ (R00904, EC 1.2.1.3). Catalysed by aldehyde dehydrogenase (NAD+): AB663_002843.
* L-Glutamate + L-Cysteine <=> gamma-L-Glutamyl-L-cysteine. ATP + L-Glutamate + L-Cysteine <=> ADP + Orthophosphate + gamma-L-Glutamyl-L-cysteine (R00894, EC 6.3.2.2). Catalysed by glutamate---cysteine ligase / carboxylate-amine ligase: AB663_001042.
* GlcNAc-pyrophosphoryldecaprenol + dTDP-L-rhamnose <=> Rhamnosyl-N-acetyl-glucosaminyl-decaprenyl diphosphate. dTDP-L-rhamnose + GlcNAc-pyrophosphoryldecaprenol <=> dTDP + Rhamnosyl-N-acetyl-glucosaminyl-decaprenyl diphosphate (R12077, EC 2.4.1.289). Catalysed by N-acetylglucosaminyl-diphospho-decaprenol L-rhamnosyltransferase: AB663_001328.
* Glycolipid 4 <=> Glycolipid 5. UDP-alpha-D-galactofuranose + Glycolipid 4 <=> UDP + Glycolipid 5 (R12080, EC 2.4.1.288). Catalysed by galactofuranosylgalactofuranosylrhamnosyl-N-acetylglucosaminyl-diphospho-decaprenol beta-1,5/1,6-galactofuranosyltransferase: AB663_002022.
* N4-Acetylaminobutanal <=> 4-Acetamidobutanoate. N4-Acetylaminobutanal + NAD+ + H2O <=> 4-Acetamidobutanoate + NADH + H+ (R05050, EC 1.2.1.3). Catalysed by aldehyde dehydrogenase (NAD+): AB663_002843.
* gamma-Glutamyl-gamma-aminobutyraldehyde <=> 4-(L-gamma-Glutamylamino)butanoate. gamma-Glutamyl-gamma-aminobutyraldehyde + NAD+ + H2O <=> 4-(L-gamma-Glutamylamino)butanoate + NADH + H+ (R07417, EC 1.2.1.99). Catalysed by 4-(gamma-glutamylamino)butanal dehydrogenase: AB663_001604.
* gamma-Glutamyl-gamma-aminobutyraldehyde <=> 4-(L-gamma-Glutamylamino)butanoate. gamma-Glutamyl-gamma-aminobutyraldehyde + NADP+ + H2O <=> 4-(L-gamma-Glutamylamino)butanoate + NADPH + H+ (R07418, EC 1.2.1.99). Catalysed by 4-(gamma-glutamylamino)butanal dehydrogenase: AB663_001604.
* (S)-1-Pyrroline-5-carboxylate <=> L-Proline. L-Proline + NADP+ <=> (S)-1-Pyrroline-5-carboxylate + NADPH + H+ (R01251, EC 1.5.1.2). Catalysed by pyrroline-5-carboxylate reductase: AB663_001514.
* alpha-D-Galactose <=> alpha-D-Galactose 1-phosphate. ATP + alpha-D-Galactose <=> ADP + alpha-D-Galactose 1-phosphate (R01092, EC 2.7.1.6). Catalysed by galactokinase: AB663_000368.
* 1-Acyl-sn-glycerol 3-phosphate <=> Phosphatidate. Phosphatidate + CoA <=> 1-Acyl-sn-glycerol 3-phosphate + Acyl-CoA (R02241, EC 2.3.1.51). Catalysed by 1-acyl-sn-glycerol-3-phosphate acyltransferase: AB663_002137, AB663_002921.
* 2,5-Dioxopentanoate <=> 2-Oxoglutarate. 2,5-Dioxopentanoate + NADP+ + H2O <=> 2-Oxoglutarate + NADPH + H+ (R00264, EC 1.2.1.3). Catalysed by aldehyde dehydrogenase (NAD+): AB663_002843.
* (S)-1-Pyrroline-5-carboxylate <=> L-Proline. L-Proline + NAD+ <=> (S)-1-Pyrroline-5-carboxylate + NADH + H+ (R01248, EC 1.5.1.2). Catalysed by pyrroline-5-carboxylate reductase: AB663_001514.
* 5-(2-Hydroxyethyl)-4-methylthiazole <=> 4-Methyl-5-(2-phosphooxyethyl)thiazole. ATP + 5-(2-Hydroxyethyl)-4-methylthiazole <=> ADP + 4-Methyl-5-(2-phosphooxyethyl)thiazole (R04448, EC 2.7.1.50). Catalysed by hydroxyethylthiazole kinase: AB663_003046.
* Chorismate <=> Prephenate (R01715, EC 5.4.99.5). Catalysed by chorismate mutase: AB663_000979.
* Phenylpyruvate <=> L-Phenylalanine. L-Phenylalanine + 2-Oxoglutarate <=> Phenylpyruvate + L-Glutamate (R00694, EC 2.6.1.9). Catalysed by histidinol-phosphate aminotransferase: AB663_000721, AB663_003266.
* Phosphatidate <=> CDP-diacylglycerol. CTP + Phosphatidate <=> Diphosphate + CDP-diacylglycerol (R01799, EC 2.7.7.41). Catalysed by phosphatidate cytidylyltransferase: AB663_002407.
* L-Ornithine <=> D-Ornithine (R00672, EC 5.1.1.10). Catalysed by amino-acid racemase: AB663_001353.
* N-Acetyl-D-mannosamine <=> N-Acetylneuraminate. N-Acetylneuraminate + Orthophosphate <=> N-Acetyl-D-mannosamine + Phosphoenolpyruvate + H2O (R01804, EC 2.5.1.56). Catalysed by N-acetylneuraminate synthase: AB663_000207.
* D-Glucose 1-phosphate <=> D-Glucose 6-phosphate (R08639, EC 5.4.2.2). Catalysed by phosphoglucomutase: AB663_000350.
* UDP-N-acetyl-alpha-D-glucosamine <=> UDP-N-acetyl-D-mannosamine (R00420, EC 5.1.3.14). Catalysed by UDP-N-acetylglucosamine 2-epimerase (non-hydrolysing): AB663_001249.
* D-Ribose 5-phosphate <=> 5-Phospho-alpha-D-ribose 1-diphosphate. ATP + D-Ribose 5-phosphate <=> AMP + 5-Phospho-alpha-D-ribose 1-diphosphate (R01049, EC 2.7.6.1). Catalysed by ribose-phosphate pyrophosphokinase: AB663_003234.
* D-Ribose 5-phosphate + D-Glyceraldehyde 3-phosphate + L-Glutamine <=> Pyridoxal phosphate. D-Ribose 5-phosphate + D-Glyceraldehyde 3-phosphate + L-Glutamine <=> Pyridoxal phosphate + L-Glutamate + 3 H2O + Orthophosphate (R10089, EC 4.3.3.6). Catalysed by pyridoxal 5'-phosphate synthase pdxS subunit: AB663_002573.
* 2-Oxoadipate <=> Glutaryl-CoA. 2-Oxoadipate + CoA + NAD+ <=> Glutaryl-CoA + CO2 + NADH + H+ (R01933, EC 1.2.1.-). Catalysed by dihydrolipoyl dehydrogenase: AB663_002613, AB663_002931.
* Malonyl-[acyl-carrier protein] + Hexadecanoyl-[acp] <=> 3-Oxostearoyl-[acp]. Hexadecanoyl-[acp] + Malonyl-[acyl-carrier protein] <=> 3-Oxostearoyl-[acp] + Acyl-carrier protein + CO2 (R07762, EC 2.3.1.179). Catalysed by 3-oxoacyl-[acyl-carrier-protein] synthase II: AB663_002683.
